# Degradation of aromatic compounds - Gemmata massiliana
KEGG pathway gms01220
Organism: Gemmata massiliana (Prokaryotes > Bacteria > Planctomycetota > Gemmata)
The steps and any description are KEGG's general ones. This genome's genes are matched to them by orthology.
Class: Pathway map

Reactions:
2-Hydroxymuconate semialdehyde => 2-Hydroxymuconate. 2-Hydroxymuconate semialdehyde + NAD+ + H2O <=> 2-Hydroxymuconate + NADH + H+ (R02762, EC 1.2.1.85). Catalysed by aminomuconate-semialdehyde/2-hydroxymuconate-6-semialdehyde dehydrogenase: SOIL9_79350.
2-Hydroxymuconate <=> gamma-Oxalocrotonate (R03966, EC 5.3.2.6). Catalysed by 4-oxalocrotonate tautomerase: SOIL9_72730.
2-Hydroxy-5-methyl-cis,cis-muconic semialdehyde => 2-Hydroxy-5-methyl-cis,cis-muconate. 2-Hydroxy-5-methyl-cis,cis-muconic semialdehyde + NAD+ + H2O <=> 2-Hydroxy-5-methyl-cis,cis-muconate + NADH + H+ (R05353, EC 1.2.1.85). Catalysed by aminomuconate-semialdehyde/2-hydroxymuconate-6-semialdehyde dehydrogenase: SOIL9_79350.
2-Hydroxy-5-methyl-cis,cis-muconate <=> 2-Oxo-5-methyl-cis-muconate (R05389, EC 5.3.2.6). Catalysed by 4-oxalocrotonate tautomerase: SOIL9_72730.
cis,cis-Muconate <=> (S)-5-Oxo-2,5-dihydrofuran-2-acetate (R06989, EC 5.5.1.1). Catalysed by muconate cycloisomerase: SOIL9_38760.
3-Methyl-cis,cis-hexadienedioate <=> 3-Methylmuconolactone (R09229, EC 5.5.1.1). Catalysed by muconate cycloisomerase: SOIL9_38760.
3,4-Dihydroxybenzoate => 3-Carboxy-cis,cis-muconate. 3,4-Dihydroxybenzoate + Oxygen <=> 3-Carboxy-cis,cis-muconate (R01631, EC 1.13.11.3). Catalysed by protocatechuate 3,4-dioxygenase, beta subunit: SOIL9_66480, SOIL9_77080.
Phenol => 4-Hydroxybenzoate. 4-Hydroxybenzoate <=> Phenol + CO2 (R01238, EC 4.1.1.61). Catalysed by flavin prenyltransferase: SOIL9_29930.
epsilon-Caprolactone => 6-Hydroxyhexanoic acid. epsilon-Caprolactone + H2O <=> 6-Hydroxyhexanoic acid (R03751, EC 3.1.1.17). Catalysed by gluconolactonase: SOIL9_07210, SOIL9_42460, SOIL9_69090.
1-Hydroxymethylnaphthalene => 1-Naphthaldehyde. 1-Hydroxymethylnaphthalene + NAD+ <=> 1-Naphthaldehyde + NADH + H+ (R06917, EC 1.1.1.1). Catalysed by S-(hydroxymethyl)glutathione dehydrogenase / alcohol dehydrogenase: SOIL9_38310.
(2-Naphthyl)methanol => 2-Naphthaldehyde. (2-Naphthyl)methanol + NAD+ <=> 2-Naphthaldehyde + NADH + H+ (R06927, EC 1.1.1.1). Catalysed by S-(hydroxymethyl)glutathione dehydrogenase / alcohol dehydrogenase: SOIL9_38310.
